AGORA2 Acidaminococcus sp BV3L6: NAD metabolism
Organism: Acidaminococcus sp BV3L6
13 reactions and 6 genes.

- L-aspartate + Fumarate -> proton + Iminoaspartate + Succinate in the cytosol. L-aspartate oxidase (EC 1.4.3.16), no gene assigned.
- Dihydroxyacetone phosphate + Iminoaspartate -> 2 Water + hydrogenphosphate + quinolinate(2-) in the cytosol. quinolinate synthase (EC 4.1.99.-), no gene assigned.
- 2 proton + 5-Phospho-alpha-D-ribose 1-diphosphate + quinolinate(2-) -> Carbon dioxide + Nicotinate D-ribonucleotide + Diphosphate in the cytosol. Nicotinate-Nucleotide Diphosphorylase (Carboxylating) (EC 2.4.2.19), no gene assigned.
- ATP + proton + Nicotinate D-ribonucleotide -> Deamino-NAD+ + Diphosphate in the cytosol. Nicotinate-Nucleotide Adenylyltransferase (EC 2.7.7.1, 2.7.7.18), encoded by HMPREF1246_RS08925.
- ATP + Deamino-NAD+ + Ammonium -> AMP + proton + Nicotinamide adenine dinucleotide + Diphosphate in the cytosol. NAD synthase (nh3) (EC 6.3.1.5, 6.3.5.1), encoded by HMPREF1246_RS07850.
- ATP + Deamino-NAD+ + L-glutamine + Water -> AMP + L-glutamate + proton + Nicotinamide adenine dinucleotide + Diphosphate in the cytosol. NAD Synthase (Glutamine-Hydrolysing) (EC 6.3.5.1), encoded by HMPREF1246_RS07850.
- 5,6-Dimethylbenzimidazole + Nicotinate D-ribonucleotide -> N1-(5-Phospho-alpha-D-ribosyl)-5,6-dimethylbenzimidazole + proton + Nicotinate in the cytosol. Nicotinate-nucleotide dimethylbenzimidazole phosphoribosyltransferase (EC 2.4.2.21), no gene assigned.
- proton + Nicotinate + 5-Phospho-alpha-D-ribose 1-diphosphate -> Nicotinate D-ribonucleotide + Diphosphate in the cytosol. NAPRTase (EC 2.4.2.11), encoded by HMPREF1246_RS05660.
- proton + Nicotinate + alpha-D-Ribose 1-phosphate <-> Nicotinate D-ribonucleoside + hydrogenphosphate in the cytosol. nucleotide phosphatase (EC 2.4.2.1), encoded by HMPREF1246_RS09890.
- ATP + Nicotinamide adenine dinucleotide -> ADP + proton + Nicotinamide adenine dinucleotide phosphate in the cytosol. NAD Kinase (EC 2.7.1.23), encoded by HMPREF1246_RS04195.
- dTTP + Nicotinamide adenine dinucleotide -> dTDP + proton + Nicotinamide adenine dinucleotide phosphate in the cytosol. NAD kinase (dTTP) (EC 2.7.1.23), encoded by HMPREF1246_RS04195.
- hydrogenphosphate + N-Ribosylnicotinamide <-> proton + Nicotinamide + alpha-D-Ribose 1-phosphate in the cytosol. Purine-Nucleoside Phosphorylase (EC 2.4.2.-, 2.4.2.1), encoded by HMPREF1246_RS09890.
- Water + Nicotinamide -> Nicotinate + Ammonium in the cytosol. nicotinamidase (EC 3.5.1.19), encoded by HMPREF1246_RS02140.